One subsystem of ecModel (SysBioChalmers/EnzymeConstrained_humanModels), a genome-scale metabolic model of Homo sapiens: 49 reactions and 24 genes.

- PI pool + UDP-N-acetylglucosamine => pmet_HMR_8379 in the cytosol. (arm), encoded by (PIGQ and PIGH and PIGC and PIGA) or HERC3 or PYURF or PIGP.
- pmet_HMR_8379 [cytosol] + 0.00029869 prot_P37287 [extracellular] + 0.00029869 prot_Q14442 [extracellular] + 0.00029869 prot_Q92535 [extracellular] + 0.00029869 prot_Q9BRB3 [extracellular] => H+ [cytosol] + N-acetyl-D-glucosaminylphosphatidylinositol [cytosol] + UDP [cytosol]. (No1), encoded by PIGQ and PIGH and PIGC and PIGA.
- H2O [cytosol] + N-acetyl-D-glucosaminylphosphatidylinositol [cytosol] + 1.6614e-07 prot_Q9Y2B2 [extracellular] => 6-(alpha-D-glucosaminyl)-1-phosphatidyl-1D-myo-inositol [cytosol] + acetate [cytosol]. (No1), encoded by PIGL.
- pmet_HMR_8379 [cytosol] + 2.4155e-07 prot_Q15034 [extracellular] => H+ [cytosol] + N-acetyl-D-glucosaminylphosphatidylinositol [cytosol] + UDP [cytosol]. (No2), encoded by HERC3.
- pmet_HMR_8379 [cytosol] + 0.00029869 prot_Q96I23 [extracellular] => H+ [cytosol] + N-acetyl-D-glucosaminylphosphatidylinositol [cytosol] + UDP [cytosol]. (No3), encoded by PYURF.
- pmet_HMR_8379 [cytosol] + 0.00029869 prot_P57054 [extracellular] => H+ [cytosol] + N-acetyl-D-glucosaminylphosphatidylinositol [cytosol] + UDP [cytosol]. (No4), encoded by PIGP.
- PI pool + UDP-N-acetylglucosamine => pmet_HMR_7185 in the endoplasmic reticulum. (arm), encoded by (PIGQ and PIGH and PIGC and PIGA) or HERC3 or PYURF or PIGP.
- 0.00029869 prot_P37287 [extracellular] + 0.00029869 prot_Q14442 [extracellular] + 0.00029869 prot_Q92535 [extracellular] + 0.00029869 prot_Q9BRB3 [extracellular] + pmet_HMR_7185 [endoplasmic reticulum] => H+ [endoplasmic reticulum] + N-acetyl-D-glucosaminylphosphatidylinositol [endoplasmic reticulum] + UDP [endoplasmic reticulum]. (No1), encoded by PIGQ and PIGH and PIGC and PIGA.
- H2O [endoplasmic reticulum] + N-acetyl-D-glucosaminylphosphatidylinositol [endoplasmic reticulum] + 1.6614e-07 prot_Q9Y2B2 [extracellular] => 6-(alpha-D-glucosaminyl)-1-phosphatidyl-1D-myo-inositol [endoplasmic reticulum] + acetate [endoplasmic reticulum]. (No1), encoded by PIGL.
- 6-(alpha-D-glucosaminyl)-1-phosphatidyl-1D-myo-inositol + palmitoyl-CoA => CoA + glucosaminyl-acylphosphatidylinositol in the endoplasmic reticulum. HMR_7187 (EC 2.3.-.-), encoded by PIGW.
- dolichyl-phosphate-D-mannose [endoplasmic reticulum] + glucosaminyl-acylphosphatidylinositol [endoplasmic reticulum] + 5.0875e-08 prot_Q9H3S5 [extracellular] + 5.0875e-08 prot_Q8TBF5 [extracellular] => dolichyl-phosphate [endoplasmic reticulum] + mgacpail heparan sulfate [endoplasmic reticulum]. (No1), encoded by PIGM and PIGX.
- dolichyl-phosphate-D-mannose [endoplasmic reticulum] + mgacpail heparan sulfate [endoplasmic reticulum] + 5.0875e-08 prot_Q9NUD9 [extracellular] => dolichyl-phosphate [endoplasmic reticulum] + m2gacpail heparan sulfate [endoplasmic reticulum]. (No1), encoded by PIGV.
- dolichyl-phosphate-D-mannose [endoplasmic reticulum] + m2gacpail heparan sulfate [endoplasmic reticulum] + 5.0875e-08 prot_Q92521 [extracellular] => dolichyl-phosphate [endoplasmic reticulum] + m3gacpail heparan sulfate [endoplasmic reticulum]. (No1), encoded by PIGB.
- m3gacpail heparan sulfate + PE-LD pool => pmet_HMR_8393 in the endoplasmic reticulum. (arm), encoded by PIGF or PIGO or PIGG.
- pmet_HMR_8393 [endoplasmic reticulum] + 2.8935e-08 prot_Q07326 [extracellular] => 1,2-diacylglycerol-LD-PE pool [endoplasmic reticulum] + em3gacpail heparan sulfate [endoplasmic reticulum]. (No1), encoded by PIGF.
- em3gacpail heparan sulfate + PE-LD pool => pmet_HMR_8395 in the endoplasmic reticulum. (arm), encoded by PIGF or PIGG.
- 2.8935e-08 prot_Q07326 [extracellular] + pmet_HMR_8395 [endoplasmic reticulum] => 1,2-diacylglycerol-LD-PE pool [endoplasmic reticulum] + emem2gacpail heparan sulfate [endoplasmic reticulum]. (No1), encoded by PIGF.
- emem2gacpail heparan sulfate [endoplasmic reticulum] + PE-LD pool [endoplasmic reticulum] + 2.8935e-08 prot_O95427 [extracellular] => 1,2-diacylglycerol-LD-PE pool [endoplasmic reticulum] + gpi heparan sulfate [endoplasmic reticulum]. (No1), encoded by PIGN.
- glycophosphatidylinositol-(GPI)-anchored-protein-precursor [endoplasmic reticulum] + gpi heparan sulfate [endoplasmic reticulum] + 7.0146e-10 prot_O43292 [extracellular] + 7.0146e-10 prot_Q92643 [extracellular] + 7.0146e-10 prot_Q969N2 [extracellular] + 7.0146e-10 prot_Q96S52 [extracellular] + 7.0146e-10 prot_Q9H490 [extracellular] => gpi [endoplasmic reticulum] + gpi [endoplasmic reticulum]. (No1), encoded by PIGS and PIGU and PIGT and PIGK and GPAA1.
- gpi [endoplasmic reticulum] + H2O [endoplasmic reticulum] + 2.2011e-08 prot_Q75T13 [extracellular] => dgpi [endoplasmic reticulum] + H+ [endoplasmic reticulum] + palmitate [endoplasmic reticulum]. (No1), encoded by PGAP1.
- 2.8935e-08 prot_Q5H8A4 [extracellular] + pmet_HMR_8395 [endoplasmic reticulum] => 1,2-diacylglycerol-LD-PE pool [endoplasmic reticulum] + emem2gacpail heparan sulfate [endoplasmic reticulum]. (No2), encoded by PIGG.
- em3gacpail heparan sulfate [endoplasmic reticulum] + PE-LD pool [endoplasmic reticulum] + 2.8935e-08 prot_O95427 [extracellular] => 1,2-diacylglycerol-LD-PE pool [endoplasmic reticulum] + em2emgacpail heparan sulfate [endoplasmic reticulum]. (No1), encoded by PIGN.
- dolichyl-phosphate-D-mannose [endoplasmic reticulum] + em2emgacpail heparan sulfate [endoplasmic reticulum] + 5.0875e-08 prot_Q86VD9 [extracellular] => dolichyl-phosphate [endoplasmic reticulum] + mem2emgacpail heparan sulfate [endoplasmic reticulum]. (No1), encoded by PIGZ.
- glycophosphatidylinositol-(GPI)-anchored-protein-precursor [endoplasmic reticulum] + mem2emgacpail heparan sulfate [endoplasmic reticulum] + 7.0146e-10 prot_O43292 [extracellular] + 7.0146e-10 prot_Q92643 [extracellular] + 7.0146e-10 prot_Q969N2 [extracellular] + 7.0146e-10 prot_Q96S52 [extracellular] + 7.0146e-10 prot_Q9H490 [extracellular] => gpi [endoplasmic reticulum] + mem2emgacpail [endoplasmic reticulum]. (No1), encoded by PIGS and PIGU and PIGT and PIGK and GPAA1.
- em2emgacpail heparan sulfate + PE-LD pool => pmet_HMR_8398 in the endoplasmic reticulum. (arm), encoded by PIGF or PIGG.
- 2.8935e-08 prot_Q07326 [extracellular] + pmet_HMR_8398 [endoplasmic reticulum] => 1,2-diacylglycerol-LD-PE pool [endoplasmic reticulum] + gpi heparan sulfate [endoplasmic reticulum]. (No1), encoded by PIGF.
- 2.8935e-08 prot_Q5H8A4 [extracellular] + pmet_HMR_8398 [endoplasmic reticulum] => 1,2-diacylglycerol-LD-PE pool [endoplasmic reticulum] + gpi heparan sulfate [endoplasmic reticulum]. (No2), encoded by PIGG.
- em2emgacpail heparan sulfate [endoplasmic reticulum] + glycophosphatidylinositol-(GPI)-anchored-protein-precursor [endoplasmic reticulum] + 7.0146e-10 prot_O43292 [extracellular] + 7.0146e-10 prot_Q92643 [extracellular] + 7.0146e-10 prot_Q969N2 [extracellular] + 7.0146e-10 prot_Q96S52 [extracellular] + 7.0146e-10 prot_Q9H490 [extracellular] => em2emgacpail [endoplasmic reticulum] + gpi [endoplasmic reticulum]. (No1), encoded by PIGS and PIGU and PIGT and PIGK and GPAA1.
- em2emgacpail [endoplasmic reticulum] + H2O [endoplasmic reticulum] + 2.2011e-08 prot_Q75T13 [extracellular] => dem2emgacpail [endoplasmic reticulum] + H+ [endoplasmic reticulum] + palmitate [endoplasmic reticulum]. (No1), encoded by PGAP1.
- pmet_HMR_8393 [endoplasmic reticulum] + 2.8935e-08 prot_Q8TEQ8 [extracellular] => 1,2-diacylglycerol-LD-PE pool [endoplasmic reticulum] + em3gacpail heparan sulfate [endoplasmic reticulum]. (No2), encoded by PIGO.
- pmet_HMR_8393 [endoplasmic reticulum] + 2.8935e-08 prot_Q5H8A4 [extracellular] => 1,2-diacylglycerol-LD-PE pool [endoplasmic reticulum] + em3gacpail heparan sulfate [endoplasmic reticulum]. (No3), encoded by PIGG.
- m3gacpail heparan sulfate [endoplasmic reticulum] + PE-LD pool [endoplasmic reticulum] + 2.8935e-08 prot_O95427 [extracellular] => 1,2-diacylglycerol-LD-PE pool [endoplasmic reticulum] + m2emgacpail heparan sulfate [endoplasmic reticulum]. (No1), encoded by PIGN.
- dolichyl-phosphate-D-mannose [endoplasmic reticulum] + m2emgacpail heparan sulfate [endoplasmic reticulum] + 5.0875e-08 prot_Q86VD9 [extracellular] => dolichyl-phosphate [endoplasmic reticulum] + m3emgacpail heparan sulfate [endoplasmic reticulum]. (No1), encoded by PIGZ.
- m3emgacpail heparan sulfate + PE-LD pool => pmet_HMR_8401 in the endoplasmic reticulum. (arm), encoded by PIGF or PIGO or PIGG.
- 2.8935e-08 prot_Q07326 [extracellular] + pmet_HMR_8401 [endoplasmic reticulum] => 1,2-diacylglycerol-LD-PE pool [endoplasmic reticulum] + mem2emgacpail heparan sulfate [endoplasmic reticulum]. (No1), encoded by PIGF.
- 2.8935e-08 prot_Q8TEQ8 [extracellular] + pmet_HMR_8401 [endoplasmic reticulum] => 1,2-diacylglycerol-LD-PE pool [endoplasmic reticulum] + mem2emgacpail heparan sulfate [endoplasmic reticulum]. (No2), encoded by PIGO.
- 2.8935e-08 prot_Q5H8A4 [extracellular] + pmet_HMR_8401 [endoplasmic reticulum] => 1,2-diacylglycerol-LD-PE pool [endoplasmic reticulum] + mem2emgacpail heparan sulfate [endoplasmic reticulum]. (No3), encoded by PIGG.
- m2emgacpail heparan sulfate + PE-LD pool => pmet_HMR_8396 in the endoplasmic reticulum. (arm), encoded by PIGF or PIGO or PIGG.
- 2.8935e-08 prot_Q07326 [extracellular] + pmet_HMR_8396 [endoplasmic reticulum] => 1,2-diacylglycerol-LD-PE pool [endoplasmic reticulum] + em2emgacpail heparan sulfate [endoplasmic reticulum]. (No1), encoded by PIGF.
- 2.8935e-08 prot_Q8TEQ8 [extracellular] + pmet_HMR_8396 [endoplasmic reticulum] => 1,2-diacylglycerol-LD-PE pool [endoplasmic reticulum] + em2emgacpail heparan sulfate [endoplasmic reticulum]. (No2), encoded by PIGO.
- 2.8935e-08 prot_Q5H8A4 [extracellular] + pmet_HMR_8396 [endoplasmic reticulum] => 1,2-diacylglycerol-LD-PE pool [endoplasmic reticulum] + em2emgacpail heparan sulfate [endoplasmic reticulum]. (No3), encoded by PIGG.
- glycophosphatidylinositol-(GPI)-anchored-protein-precursor [endoplasmic reticulum] + m3gacpail heparan sulfate [endoplasmic reticulum] + 7.0146e-10 prot_O43292 [extracellular] + 7.0146e-10 prot_Q92643 [extracellular] + 7.0146e-10 prot_Q969N2 [extracellular] + 7.0146e-10 prot_Q96S52 [extracellular] + 7.0146e-10 prot_Q9H490 [extracellular] => gpi [endoplasmic reticulum] + m3gacpail [endoplasmic reticulum]. (No1), encoded by PIGS and PIGU and PIGT and PIGK and GPAA1.
- m2gacpail heparan sulfate [endoplasmic reticulum] + PE-LD pool [endoplasmic reticulum] + 2.8935e-08 prot_O95427 [extracellular] => 1,2-diacylglycerol-LD-PE pool [endoplasmic reticulum] + memgacpail heparan sulfate [endoplasmic reticulum]. (No1), encoded by PIGN.
- dolichyl-phosphate-D-mannose [endoplasmic reticulum] + memgacpail heparan sulfate [endoplasmic reticulum] + 5.0875e-08 prot_Q92521 [extracellular] => dolichyl-phosphate [endoplasmic reticulum] + m2emgacpail heparan sulfate [endoplasmic reticulum]. (No1), encoded by PIGB.
- mgacpail heparan sulfate [endoplasmic reticulum] + PE-LD pool [endoplasmic reticulum] + 2.8935e-08 prot_O95427 [extracellular] => 1,2-diacylglycerol-LD-PE pool [endoplasmic reticulum] + emgacpail heparan sulfate [endoplasmic reticulum]. (No1), encoded by PIGN.
- dolichyl-phosphate-D-mannose [endoplasmic reticulum] + emgacpail heparan sulfate [endoplasmic reticulum] + 5.0875e-08 prot_Q9NUD9 [extracellular] => dolichyl-phosphate [endoplasmic reticulum] + memgacpail heparan sulfate [endoplasmic reticulum]. (No1), encoded by PIGV.
- 2.4155e-07 prot_Q15034 [extracellular] + pmet_HMR_7185 [endoplasmic reticulum] => H+ [endoplasmic reticulum] + N-acetyl-D-glucosaminylphosphatidylinositol [endoplasmic reticulum] + UDP [endoplasmic reticulum]. (No2), encoded by HERC3.
- 0.00029869 prot_Q96I23 [extracellular] + pmet_HMR_7185 [endoplasmic reticulum] => H+ [endoplasmic reticulum] + N-acetyl-D-glucosaminylphosphatidylinositol [endoplasmic reticulum] + UDP [endoplasmic reticulum]. (No3), encoded by PYURF.
- 0.00029869 prot_P57054 [extracellular] + pmet_HMR_7185 [endoplasmic reticulum] => H+ [endoplasmic reticulum] + N-acetyl-D-glucosaminylphosphatidylinositol [endoplasmic reticulum] + UDP [endoplasmic reticulum]. (No4), encoded by PIGP.

Subsystem: Glycosylphosphatidylinositol (GPI)-anchor biosynthesis